Acidithiobacillus_caldus_AC_TK_SEED_model (wupeng1998/Acidithiobacillus-Ameehan): Valine, leucine and isoleucine degradation
Organism: Acidithiobacillus caldus
4 reactions and 4 genes.
The model file names no subsystems; reactions are grouped by the subsystem or pathway that their identifiers have in BiGG, VMH, KEGG or MetaCyc, so a group may be only a fragment of its pathway.

reaction | equation | compartment | EC | gene rule | PMID
rxn01575_c0: L-Isoleucine:2-oxoglutarate aminotransferase | 2-Oxoglutarate + L-Isoleucine ⇌ L-Glutamate + 3MOP | cytosol_0 | 2.6.1.42 | fig|6666666.949552.peg.129 | -
rxn00903_c0: L-Valine:2-oxoglutarate aminotransferase | 2-Oxoglutarate + L-Valine ⇌ L-Glutamate + 3-Methyl-2-oxobutanoate | cytosol_0 | 2.6.1.42, 2.6.1.6 | fig|6666666.949552.peg.129 | -
rxn00806_c0: L-Leucine:2-oxoglutarate aminotransferase | 2-Oxoglutarate + L-Leucine ⇌ L-Glutamate + 4MOP | cytosol_0 | 2.6.1.42, 2.6.1.6, 2.6.1.67 | fig|6666666.949552.peg.129 | -
rxn02925_c0: L-Alanine:3-oxopropanoate aminotransferase | L-Alanine + 3-Oxo-2-methylpropanoate ⇌ Pyruvate + L-3-Amino-isobutyrate | cytosol_0 | 2.6.1.18 | fig|6666666.949552.peg.603 or fig|6666666.949552.peg.600 or fig|6666666.949552.peg.604 | -

Genes: fig|6666666.949552.peg.129, fig|6666666.949552.peg.603, fig|6666666.949552.peg.600, fig|6666666.949552.peg.604